1207470.4 (emmamglass/PATHGENN): Benzoate degradation
Organism: Streptococcus pyogenes M1 476
3 reactions and 3 genes.
The model file names no subsystems; reactions are grouped by the subsystem or pathway that their identifiers have in BiGG, VMH, KEGG or MetaCyc, so a group may be only a fragment of its pathway.
The model names genes by KEGG entries, such as spy:SPy_2103. These are probably homologs, not this organism's own genes.

reaction | equation | compartment | EC | gene rule | PMID
Catechol:oxygen 2,3-oxidoreductase(decyclizing) | Catechol + O2 → 2-Hydroxymuconic semialdehyde + H+ | cytosol | 1.13.11.2 | spy:SPy_2103 or too:C7K38_03785 | -
2,3-dihydroxybenzenesulfonate 2,3-dioxygenase | 3-Sulfocatechol + H2O + O2 → 2 H+ + Sulfite + 2-Hydroxymuconate | cytosol | 1.13.11.2 | spy:SPy_2103 or too:C7K38_03785 | -
4-oxalocrotonate tautomerase | 2-Hydroxymuconate ⇌ 4-Oxalocrotonate | cytosol | 5.3.2.-, 5.3.2.6 | spy:SPy_1139 | -

Genes: spy:SPy_1139, spy:SPy_2103, too:C7K38_03785